# Protein export - Leptolyngbya sp. IPPAS B-1204
KEGG pathway lepi03060
Organism: Leptolyngbya sp. IPPAS B-1204 (Prokaryotes > Bacteria > Cyanobacteriota > Leptolyngbya)
Projected from a reference pathway through KEGG orthologs, so not all of it need apply to this organism.
Only part of this genome's gene assignments is listed here.
Class: Genetic Information Processing > Folding, sorting and degradation

## Genes
* EDM05_007945: TRC40/GET3/ArsA family transport-energizing ATPase [K01551; EC 7.3.2.7, 7.3.-.-]
* ffs (EDM05_050150): signal recognition particle 4.5S RNA [K01983]
* secA (EDM05_034700): preprotein translocase subunit SecA [K03070; EC 7.4.2.8]
* secG (EDM05_028750): preprotein translocase subunit SecG [K03075]
* secY (EDM05_60360): preprotein translocase subunit SecY [K03076]
* lepB (EDM05_049385): signal peptidase I [K03100; EC 3.4.21.89]
* ffh (EDM05_008145): signal recognition particle subunit SRP54 [K03106; EC 3.6.5.4]
* ftsY (EDM05_030900): fused signal recognition particle receptor [K03110]
* yidC (EDM05_055885): YidC/Oxa1 family membrane protein insertase [K03217]
